One subsystem of Gut microbiome atlas model msp_1057c, a genome-scale metabolic model of Peptoniphilus lacrimalis (metagenomic species pangenome msp_1057c): 4 reactions.
The model file names no subsystems; reactions are grouped by the subsystem or pathway that their identifiers have in BiGG, VMH, KEGG or MetaCyc, so a group may be only a fragment of its pathway.

- H2O + 2-Hydroxy-6-oxoocta-2,4,7-trienoate -> H+ + Acrylate + Oxopent-4-enoate in the cytosol. 2-Hydroxy-6-oxoocta-2,4,7-trienoate formylhydrolase (EC 3.7.1.9), no gene assigned.
- Acetyl-CoA + Acrylate <-> Acetate + Acrylyl-CoA in the cytosol. rxn03799 (EC 2.8.3.12), no gene assigned.
- H2O + Acrylamide -> NH3 + Acrylate in the cytosol. AMID5 (EC 3.5.1.4), no gene assigned.
- NH3 + PACT -> 2 H2O + H+ + Benzyl cyanide in the cytosol. phenylacetonitrile aminohydrolase (EC 3.5.5.1), no gene assigned.

Subsystem: Styrene degradation